Galactose metabolism in Latilactobacillus curvatus JCM 1096 = DSM 20019
Subsystem of Lactobacillus curvatus JCM 1096 = DSM 20019 (Tjmoutinho/Lactobacillus), a genome-scale metabolic model of Latilactobacillus curvatus JCM 1096 = DSM 20019. It holds 16 reactions and 8 genes.
The model file names no subsystems; reactions are grouped by the subsystem or pathway that their identifiers have in BiGG, VMH, KEGG or MetaCyc, so a group may be only a fragment of its pathway.

1. UTP:D-Tagatose 6-phosphate 1-phosphotransferase, EC 2.7.1.11
   UTP + D-Tagatose 6-phosphate <-> UDP + H+ + D-Tagatose 1,6-biphosphate  (cytosol)
   Genes: 1293592_._5_._peg_._694

2. CTP:D-Tagatose 6-phosphate 1-phosphotransferase, EC 2.7.1.11
   CTP + D-Tagatose 6-phosphate <-> H+ + CDP + D-Tagatose 1,6-biphosphate  (cytosol)
   Genes: 1293592_._5_._peg_._694

3. ATP:D-tagatose-6-phosphate 1-phosphotransferase, EC 2.7.1.11, 2.7.1.144, 2.7.1.56
   ATP + D-Tagatose 6-phosphate <-> ADP + H+ + D-Tagatose 1,6-biphosphate  (cytosol)
   Genes: 1293592_._5_._peg_._1099 or 1293592_._5_._peg_._546 or 1293592_._5_._peg_._694 or 1293592_._5_._peg_._1911

4. ITP:D-Tagatose 6-phosphate 1-phosphotransferase, EC 2.7.1.11
   ITP + D-Tagatose 6-phosphate <-> H+ + IDP + D-Tagatose 1,6-biphosphate  (cytosol)
   Genes: 1293592_._5_._peg_._694

5. 3-O-alpha-D-Galactosyl-1D-myo-inositol galactohydrolase, EC 3.2.1.22
   H2O + Galactinol <-> Galactose + L-Inositol  (cytosol)
   Genes: 1293592_._5_._peg_._759

6. Epimelibiose galactohydrolase, EC 3.2.1.22
   H2O + Epimelibiose <-> Galactose + D-Mannose  (cytosol)
   Genes: 1293592_._5_._peg_._759

7. melibiose galactohydrolase, EC 3.2.1.22
   H2O + Melibiose <-> D-Glucose + Galactose  (cytosol)
   Genes: 1293592_._5_._peg_._759

8. Galactosylglycerol galactohydrolase, EC 3.2.1.22
   H2O + Galactosylglycerol <-> Glycerol + Galactose  (cytosol)
   Genes: 1293592_._5_._peg_._759

9. ATP:D-galactose 1-phosphotransferase, EC 2.7.1.6
   ATP + Galactose <-> ADP + H+ + D-Galactose 1-phosphate  (cytosol)
   Genes: 1293592_._5_._peg_._1911

10. UTP:alpha-D-galactose-1-phosphate uridylyltransferase, EC 2.7.7.10
   UTP + D-Galactose 1-phosphate <-> PPi + UDP-galactose  (cytosol)
   Genes: 1293592_._5_._peg_._354

11. UDPglucose 4-epimerase, EC 5.1.3.2
   UDP-glucose <-> UDP-galactose  (cytosol)
   Genes: 1293592_._5_._peg_._596

12. Melibiitol galactohydrolase, EC 3.2.1.22
   H2O + Melibiitol <-> Galactose + Sorbitol  (cytosol)
   Genes: 1293592_._5_._peg_._759

13. a-galactosidase (stachyose), EC 3.2.1.22
   H2O + Stachyose -> Galactose + Melitose  (cytosol)
   Genes: 1293592_._5_._peg_._759

14. Raffinose galactohydrolase, EC 3.2.1.22
   H2O + Melitose -> Sucrose + Galactose  (cytosol)
   Genes: 1293592_._5_._peg_._759

15. sucrose glucohydrolase, EC 3.2.1.10, 3.2.1.20, 3.2.1.48
   H2O + Sucrose -> D-Glucose + D-Fructose  (cytosol)
   Genes: 1293592_._5_._peg_._728

16. rxn03838, EC 3.2.1.22
   H2O + Manninotriose -> Galactose + Melibiose  (cytosol)
   Genes: 1293592_._5_._peg_._759

Genes: 1293592_._5_._peg_._694, 1293592_._5_._peg_._759, 1293592_._5_._peg_._1099, 1293592_._5_._peg_._546, 1293592_._5_._peg_._1911, 1293592_._5_._peg_._596, 1293592_._5_._peg_._728, 1293592_._5_._peg_._354